Biosynthesis of ansamycins in Xanthomonas axonopodis pv. citri (strain 306)
Subsystem of Path2Models BMID000000141738, a genome-scale metabolic model of Xanthomonas axonopodis pv. citri (strain 306). It holds 1 reaction and 1 gene.
The model assigns no subsystems; reactions are grouped by the KEGG pathway of their KEGG reaction, so a group may be only a fragment of its pathway. Arrows are two-way because the pipeline did not curate directions.

reaction | equation | compartment | EC | gene rule | PMID
MNXR60191_i: sedoheptulose-7-phosphate:D-glyceraldehyde-3-phosphate glycolaldehydetransferase | sedoheptulose 7-phosphate(2-) + 1-deoxy-1-imino-D-erythrose 4-phosphate <=> 3-amino-3-deoxy-D-fructose 6-phosphate + D-ribose 5-phosphate | intracellular | 2.2.1.-, 2.2.1.1 | XAC3372 | -